Cardiolipin Biosynthesis CL(i-16:0/a-17:0/i-19:0/a-25:0) (PW578791)

Organism: Bos taurus
Category: Metabolic
Propagated by homology from PW375120

Summary
Cardiolipin (CL) is an important component of the inner mitochondrial membrane where it constitutes about 20% of the total lipid composition. It is essential for the optimal function of numerous enzymes that are involved in mitochondrial energy metabolism (Wikipedia). Cardiolipin biosynthesis occurs mainly in the mitochondria, but there also exists an alternative synthesis route for CDP-diacylglycerol that takes place in the endoplasmic reticulum. This second route may supplement this pathway. All membrane-localized enzymes are coloured dark green in the image. First, dihydroxyacetone phosphate (or glycerone phosphate) from glycolysis is used by the cytosolic enzyme glycerol-3-phosphate dehydrogenase [NAD(+)] to synthesize sn-glycerol 3-phosphate. Second, the mitochondrial outer membrane enzyme glycerol-3-phosphate acyltransferase esterifies an acyl-group to the sn-1 position of sn-glycerol 3-phosphate to form 1-acyl-sn-glycerol 3-phosphate (lysophosphatidic acid or LPA). Third, the enzyme 1-acyl-sn-glycerol-3-phosphate acyltransferase converts LPA into phosphatidic acid (PA or 1,2-diacyl-sn-glycerol 3-phosphate) by esterifying an acyl-group to the sn-2 position of the glycerol backbone. PA is then transferred to the inner mitochondrial membrane to continue cardiolipin synthesis. Fourth, magnesium-dependent phosphatidate cytidylyltransferase catalyzes the conversion of PA into CDP-diacylglycerol. Fifth, CDP-diacylglycerol--glycerol-3-phosphate 3-phosphatidyltransferase synthesizes phosphatidylglycerophosphate (PGP). Sixth, phosphatidylglycerophosphatase and protein-tyrosine phosphatase dephosphorylates PGP to form phosphatidylglycerol (PG). Last, cardiolipin synthase catalyzes the synthesis of cardiolipin by transferring a phosphatidyl group from a second CDP-diacylglycerol to PG. It requires a divalent metal cation cofactor.

Reactions among these elements
1. Dihydroxyacetone phosphate + NADH => Glycerol 3-phosphate + NAD; enzyme: Glycerol-3-phosphate dehydrogenase [NAD(+)], cytoplasmic (GPD1)

Proteins
Glycerol-3-phosphate dehydrogenase [NAD(+)], cytoplasmic (GPD1, Q5EA88); Glycerol-3-phosphate dehydrogenase [NAD(+)], cytoplasmic (GPD1, Q2HJE6); Phosphatidate cytidylyltransferase 2 (CDS2, A0JNC1); CDP-diacylglycerol--glycerol-3-phosphate 3-phosphatidyltransferase, mitochondrial (PGS1, Q2KJ28); Glycerol-3-phosphate acyltransferase; 1-Acyl-sn-glycerol-3-phosphate acyltransferase epsilon; Phosphatidylglycerophosphatase and protein-tyrosine phosphatase 1; Cardiolipin synthase

Genes in the diagram
GPAM, AGPAT4, PTPMT1, CRLS1

Metabolites
Anteisoheptadecanoyl-CoA; CDP-DG(i-16:0/a-17:0); CDP-DG(i-19:0/a-25:0); Coenzyme A; Cytidine monophosphate; Cytidine triphosphate; Dihydroxyacetone phosphate; Glycerol 3-phosphate; Hydrogen Ion; Isohexadecanoyl-CoA; NAD; NADH; PG(16:0/16:0); Phosphate; Pyrophosphate; Water